Cardiolipin Biosynthesis CL(i-12:0/a-21:0/i-13:0/a-25:0) (SMP0050544, PW051452)

Organism: Homo sapiens
Category: Disease

Description
Cardiolipin (CL) is an important component of the inner mitochondrial membrane where it constitutes about 20% of the total lipid composition. It is essential for the optimal function of numerous enzymes that are involved in mitochondrial energy metabolism. (Wikipedia) Cardiolipin biosynthesis occurs mainly in the mitochondria, but there also exists an alternative synthesis route for CDP-diacylglycerol that takes place in the endoplasmic reticulum. This second route may supplement this pathway. All membrane-localized enzymes are coloured dark green in the image. First, dihydroxyacetone phosphate (or glycerone phosphate) from glycolysis is used by the cytosolic enzyme glycerol-3-phosphate dehydrogenase [NAD(+)] to synthesize sn-glycerol 3-phosphate. Second, the mitochondrial outer membrane enzyme glycerol-3-phosphate acyltransferase esterifies an acyl-group to the sn-1 position of sn-glycerol 3-phosphate to form 1-acyl-sn-glycerol 3-phosphate (lysophosphatidic acid or LPA). Third, the enzyme 1-acyl-sn-glycerol-3-phosphate acyltransferase converts LPA into phosphatidic acid (PA or 1,2-diacyl-sn-glycerol 3-phosphate) by esterifying an acyl-group to the sn-2 position of the glycerol backbone. PA is then transferred to the inner mitochondrial membrane to continue cardiolipin synthesis. Fourth, magnesium-dependent phosphatidate cytidylyltransferase catalyzes the conversion of PA into CDP-diacylglycerol. Fifth, CDP-diacylglycerol--glycerol-3-phosphate 3-phosphatidyltransferase synthesizes phosphatidylglycerophosphate (PGP). Sixth, phosphatidylglycerophosphatase and protein-tyrosine phosphatase dephosphorylates PGP to form phosphatidylglycerol (PG). Last, cardiolipin synthase catalyzes the synthesis of cardiolipin by transferring a phosphatidyl group from a second CDP-diacylglycerol to PG. It requires a divalent metal cation cofactor. Newly synthesized cardiolipins undergo remodeling, a process carried out by the enzyme tafazzin. A mutated tafazzin gene disrupts this post-synthetic remodeling and causes Barth syndrome (BTHS), an X-linked human disease (PMID: 16973164). BTHS patients seem to lack acyl specificity and consequently, many potential cardiolipin species can exist (PMID: 16226238).

Steps
1. NADH + Dihydroxyacetone phosphate + Hydrogen Ion => NAD + Glycerol 3-phosphate; enzyme: Glycerol-3-phosphate dehydrogenase [NAD(+)], cytoplasmic (GPD1)
2. Isododecanoyl-CoA + Glycerol 3-phosphate => Coenzyme A + LPA(i-12:0/0:0); enzyme: Glycerol-3-phosphate acyltransferase 1, mitochondrial (GPAM)
3. LPA(i-12:0/0:0) + Anteisoheneicosanoyl-CoA => Coenzyme A + PA(i-12:0/a-21:0); enzyme: 1-acyl-sn-glycerol-3-phosphate acyltransferase epsilon (AGPAT5)
4. Cytidine triphosphate + PA(i-12:0/a-21:0) => CDP-DG(i-12:0/a-21:0) + Pyrophosphate; enzyme: Phosphatidate cytidylyltransferase 2 (CDS2); EC 2.7.7.41
5. CDP-DG(i-12:0/a-21:0) + Glycerol 3-phosphate => Cytidine monophosphate + PGP(i-12:0/a-21:0); enzyme: CDP-diacylglycerol--glycerol-3-phosphate 3-phosphatidyltransferase, mitochondrial (PGS1); EC 2.7.8.5
6. Water + PGP(i-12:0/a-21:0) => Phosphate + PG(i-12:0/a-21:0); enzyme: Phosphatidylglycerophosphatase and protein-tyrosine phosphatase 1 (PTPMT1)
7. CDP-DG(i-13:0/a-25:0) + PG(i-12:0/a-21:0) => CL(i-12:0/a-21:0/i-13:0/a-25:0) + Cytidine monophosphate; enzyme: Cardiolipin synthase (CRLS1)

Linked pathways
Glycolysis via Dihydroxyacetone phosphate

Proteins
Phosphatidate cytidylyltransferase 2 (CDS2, O95674); Cardiolipin synthase (CRLS1, Q9UJA2); CDP-diacylglycerol--glycerol-3-phosphate 3-phosphatidyltransferase, mitochondrial (PGS1, Q32NB8); Glycerol-3-phosphate acyltransferase 1, mitochondrial (GPAM, Q9HCL2); Glycerol-3-phosphate dehydrogenase [NAD(+)], cytoplasmic (GPD1, P21695); Phosphatidylglycerophosphatase and protein-tyrosine phosphatase 1 (PTPMT1, Q8WUK0); 1-acyl-sn-glycerol-3-phosphate acyltransferase epsilon (AGPAT5, Q9NUQ2)

Metabolites
Anteisoheneicosanoyl-CoA; CDP-DG(i-12:0/a-21:0); CDP-DG(i-13:0/a-25:0); CL(i-12:0/a-21:0/i-13:0/a-25:0); Coenzyme A; Cytidine monophosphate; Cytidine triphosphate; Dihydroxyacetone phosphate; Glycerol 3-phosphate; Hydrogen Ion; Isododecanoyl-CoA; LPA(i-12:0/0:0); NAD; NADH; PA(i-12:0/a-21:0); PG(i-12:0/a-21:0); PGP(i-12:0/a-21:0); Phosphate; Pyrophosphate; Water

References
PMID 16678169, PMID 21173190, PMID 22409430, PMID 18238778, PMID 16460752, PMID 24549054, PMID 7772607, PMID 14702039, PMID 17974005